Transport, extracellular in an organism or community that the file does not name
Subsystem of NT5004 (franciscozorrilla/melanie_screen_GEMs), a genome-scale metabolic model of an organism or community that the file does not name. It holds 44 reactions and 27 genes.
The model file names no subsystems; reactions are grouped by the subsystem or pathway that their identifiers have in BiGG, VMH, KEGG or MetaCyc, so a group may be only a fragment of its pathway.

- Acetaldehyde [extracellular space] <-> Acetaldehyde [cytosol]. Acetaldehyde reversible transport, spontaneous (no gene).
- Adenine [extracellular space] + H+ [extracellular space] -> Adenine [cytosol] + H+ [cytosol]. Adenine transport in via proton symport, encoded by NZ_CP040530_1_2383.
- L-Alanine [extracellular space] + H+ [extracellular space] <-> L-Alanine [cytosol] + H+ [cytosol]. L alanine reversible transport via proton symport, encoded by NZ_CP040530_1_2386.
- L-Aspartate [extracellular space] + 3 H+ [extracellular space] -> L-Aspartate [cytosol] + 3 H+ [cytosol]. L-asparate transport via proton symport (3 H), encoded by NZ_CP040530_1_616.
- Choline [extracellular space] + H+ [extracellular space] <-> Choline [cytosol] + H+ [cytosol]. Choline transport via proton symport, no gene assigned.
- CO2 [extracellular space] <-> CO2 [cytosol]. CO2 transporter via diffusion, spontaneous (no gene).
- Deoxyadenosine [extracellular space] + H+ [extracellular space] -> Deoxyadenosine [cytosol] + H+ [cytosol]. Deoxyadenosine transport in via proton symport, encoded by NZ_CP040530_1_2237.
- ATP [cytosol] + H2O [cytosol] + Meso-2,6-Diaminoheptanedioate [extracellular space] -> Meso-2,6-Diaminoheptanedioate [cytosol] + ADP [cytosol] + H+ [cytosol] + Phosphate [cytosol]. M-diaminopimelic acid ABC transport, no gene assigned.
- Deoxycytidine [extracellular space] + H+ [extracellular space] -> Deoxycytidine [cytosol] + H+ [cytosol]. Deoxycytidine transport in via proton symport, encoded by NZ_CP040530_1_2237.
- Deoxyguanosine [extracellular space] + H+ [extracellular space] -> Deoxyguanosine [cytosol] + H+ [cytosol]. Deoxyguanosine transport in via proton symport, encoded by NZ_CP040530_1_2237.
- Deoxyinosine [extracellular space] + H+ [extracellular space] -> Deoxyinosine [cytosol] + H+ [cytosol]. Deoxyinosine transport in via proton symport, encoded by NZ_CP040530_1_2237.
- H+ [extracellular space] + D-Lactate [extracellular space] <-> H+ [cytosol] + D-Lactate [cytosol]. D lactate transport via proton symport, encoded by NZ_CP040530_1_4187.
- ATP [cytosol] + H2O [cytosol] + Deoxyribose [extracellular space] -> ADP [cytosol] + H+ [cytosol] + Phosphate [cytosol] + Deoxyribose [cytosol]. Deoxyribose transport via ABC system, encoded by NZ_CP040530_1_3269 and NZ_CP040530_1_4494.
- Deoxyuridine [extracellular space] + H+ [extracellular space] -> Deoxyuridine [cytosol] + H+ [cytosol]. Deoxyuridine transport in via proton symport, encoded by NZ_CP040530_1_2237.
- Ethanolamine [extracellular space] <-> Ethanolamine [cytosol]. Ethanolamine transport via diffusion  extracellular, no gene assigned.
- L-Fucose [extracellular space] + H+ [extracellular space] <-> L-Fucose [cytosol] + H+ [cytosol]. L-fucose transport via proton symport, encoded by NZ_CP040530_1_1504.
- Fumarate [extracellular space] + 3 H+ [extracellular space] -> Fumarate [cytosol] + 3 H+ [cytosol]. Fumarate transport via proton symport (3 H), encoded by NZ_CP040530_1_616.
- D-Glucose [extracellular space] + H+ [extracellular space] -> D-Glucose [cytosol] + H+ [cytosol]. D-glucose transport in via proton symport, encoded by NZ_CP040530_1_1477.
- Glycerol [cytosol] <-> Glycerol [extracellular space]. Glycerol transport via channel, no gene assigned.
- Guanosine [extracellular space] + H+ [extracellular space] -> Guanosine [cytosol] + H+ [cytosol]. Guanosine transport in via proton symport, encoded by NZ_CP040530_1_2237.
- Guanine [extracellular space] + H+ [extracellular space] -> Guanine [cytosol] + H+ [cytosol]. Guanine reversible transport via proton symport, encoded by NZ_CP040530_1_2383.
- H2O [extracellular space] <-> H2O [cytosol]. H2O transport via diffusion, encoded by NZ_CP040530_1_2627 (can also be spontaneous).
- Hydrogen sulfide [extracellular space] <-> Hydrogen sulfide [cytosol]. H2St, spontaneous (no gene).
- H+ [extracellular space] + Potassium [extracellular space] -> H+ [cytosol] + Potassium [cytosol]. Potassium reversible transport  via proton symport, encoded by NZ_CP040530_1_1996 or NZ_CP040530_1_2574 or NZ_CP040530_1_3831 or (NZ_CP040530_1_2573 and NZ_CP040530_1_2574).
- H+ [extracellular space] + Lactose [extracellular space] <-> H+ [cytosol] + Lactose [cytosol]. Lactose transport via proton symport, no gene assigned.
- 3 H+ [extracellular space] + L-Malate [extracellular space] -> 3 H+ [cytosol] + L-Malate [cytosol]. Malate transport via proton symport (3 H), encoded by NZ_CP040530_1_616.
- Nicotinate [extracellular space] -> Nicotinate [cytosol]. Nicotinic acid transport, no gene assigned.
- Sodium [cytosol] + H+ [extracellular space] -> H+ [cytosol] + Sodium [extracellular space]. Sodium proton antiporter  HNA is 11, encoded by NZ_CP040530_1_2869 or NZ_CP040530_1_3349 or NZ_CP040530_1_3402 or NZ_CP040530_1_4000.
- Ammonium [extracellular space] <-> Ammonium [cytosol]. Ammonia reversible transport, encoded by NZ_CP040530_1_3250 (can also be spontaneous).
- NMN [extracellular space] -> NMN [cytosol]. NMN permease, encoded by NZ_CP040530_1_256.
- Nitric oxide [extracellular space] <-> Nitric oxide [cytosol]. NO transport (diffusion), no gene assigned.
- O2 [extracellular space] <-> O2 [cytosol]. O2 transport  diffusion, spontaneous (no gene).
- Ornithine [extracellular space] <-> Ornithine [cytosol]. Ornithine transport via diffusion, no gene assigned.
- H+ [extracellular space] + Phosphate [extracellular space] <-> H+ [cytosol] + Phosphate [cytosol]. Phosphate reversible transport via symport, encoded by NZ_CP040530_1_1630 or NZ_CP040530_1_2545.
- H+ [extracellular space] + L-Proline [extracellular space] <-> H+ [cytosol] + L-Proline [cytosol]. L proline reversible transport via proton symport, encoded by NZ_CP040530_1_2893 or NZ_CP040530_1_676.
- Sodium [extracellular space] + L-Proline [extracellular space] -> Sodium [cytosol] + L-Proline [cytosol]. Na+/Proline-L symporter, encoded by NZ_CP040530_1_1511.
- Pyridoxine [extracellular space] <-> Pyridoxine [cytosol]. Pyridoxine transport via diffusion, no gene assigned.
- 2 Sodium [extracellular space] + Sulfate [extracellular space] -> 2 Sodium [cytosol] + Sulfate [cytosol]. SO4t4 2, encoded by NZ_CP040530_1_3245.
- Spermidine [cytosol] + H+ [extracellular space] -> H+ [cytosol] + Spermidine [extracellular space]. Spermidine transport out via proton antiport, no gene assigned.
- 3 H+ [extracellular space] + Succinate [extracellular space] -> 3 H+ [cytosol] + Succinate [cytosol]. Succintate transport via proton symport (3 H), encoded by NZ_CP040530_1_616.
- H+ [extracellular space] + Succinate [extracellular space] <-> H+ [cytosol] + Succinate [cytosol]. Succinate transport via proton symport, encoded by NZ_CP040530_1_616.
- Uracil [extracellular space] <-> Uracil [cytosol]. Uracil transport via facilated diffusion, encoded by NZ_CP040530_1_3403.
- H+ [extracellular space] + Uridine [extracellular space] -> H+ [cytosol] + Uridine [cytosol]. Uridine transport in via proton symport, encoded by NZ_CP040530_1_2237.
- H+ [extracellular space] + Xanthosine [extracellular space] <-> H+ [cytosol] + Xanthosine [cytosol]. Xanthosine transport in via proton symport, encoded by NZ_CP040530_1_2237.